One subsystem of Lactobacillus crispatus CTV-05 (Tjmoutinho/Lactobacillus), a genome-scale metabolic model of Lactobacillus crispatus: 26 reactions and 23 genes.
The model file names no subsystems; reactions are grouped by the subsystem or pathway that their identifiers have in BiGG, VMH, KEGG or MetaCyc, so a group may be only a fragment of its pathway.

1. ATP phosphohydrolase (protein-secreting), EC 3.6.1.15, 3.6.1.3, 3.6.1.5
   H2O + ATP → ADP + Phosphate + H+  (cytosol)
   Genes: 440496_._3_._peg_._75

2. guanosine-3',5'-bis(diphosphate) 3'-diphosphohydrolase, EC 3.1.7.2
   H2O + Guanosine 3',5'-bis(diphosphate) → PPi + GDP  (cytosol)
   Genes: 440496_._3_._peg_._602

3. 2'-Deoxyguanosine 5'-triphosphate:oxydized-thioredoxin 2'-oxidoreductase, EC 1.17.4.2
   GTP + trdrd → H2O + dGTP + trdox  (cytosol)
   Genes: 440496_._3_._peg_._144

4. ATP:deoxyguanosine 5'-phosphotransferase, EC 2.7.1.113
   ATP + Deoxyguanosine ⇌ ADP + H+ + dGMP  (cytosol)
   Genes: (440496_._3_._peg_._2001 and 440496_._3_._peg_._2001) or 440496_._3_._peg_._2001

5. Adenosine ribohydrolase, EC 3.2.2.1, 3.2.2.7, 3.2.2.8
   H2O + Adenosine ⇌ D-Ribose + Adenine  (cytosol)
   Genes: 440496_._3_._peg_._1661

6. Xanthosine ribohydrolase, EC 3.2.2.1, 3.2.2.8
   H2O + Xanthosine ⇌ D-Ribose + XAN  (cytosol)
   Genes: 440496_._3_._peg_._1661

7. Inosine ribohydrolase, EC 3.2.2.1, 3.2.2.2, 3.2.2.8
   H2O + Inosine ⇌ D-Ribose + HYXN  (cytosol)
   Genes: 440496_._3_._peg_._1661

8. Guanosine ribohydrolase, EC 3.2.2.1, 3.2.2.8
   H2O + Guanosine ⇌ D-Ribose + Guanine  (cytosol)
   Genes: 440496_._3_._peg_._1661

9. GMP:diphosphate 5-phospho-alpha-D-ribosyltransferase, EC 2.4.2.22, 2.4.2.7, 2.4.2.8
   PRPP + Guanine → PPi + H+ + GMP  (cytosol)
   Genes: 440496_._3_._peg_._1169 or 440496_._3_._peg_._98

10. Xanthosine-5'-phosphate:ammonia ligase (AMP-forming), EC 6.3.4.1, 6.3.5.2
   PPi + AMP + 3 H+ + GMP → ATP + NH3 + XMP  (cytosol)

11. XMP:pyrophosphate phosphoribosyltransferase, EC 2.4.2.22, 2.4.2.8
   PPi + H+ + XMP ⇌ PRPP + XAN  (cytosol)
   Genes: (440496_._3_._peg_._1169 or 440496_._3_._peg_._98) or 440496_._3_._peg_._1799

12. IMP:diphosphate phospho-D-ribosyltransferase, EC 2.4.2.8
   PRPP + HYXN → PPi + H+ + IMP  (cytosol)
   Genes: 440496_._3_._peg_._1169 or 440496_._3_._peg_._98

13. IMP:NAD+ oxidoreductase, EC 1.1.1.205
   H2O + NAD + IMP ⇌ NADH + H+ + XMP  (cytosol)
   Genes: 440496_._3_._peg_._1754

14. AMP:diphosphate phospho-D-ribosyltransferase, EC 2.4.2.7, 2.4.2.8
   PRPP + Adenine → PPi + AMP + H+  (cytosol)
   Genes: 440496_._3_._peg_._1616

15. ADPribose ribophosphohydrolase, EC 3.6.1.-, 3.6.1.13, 3.6.1.21
   H2O + ADPribose → AMP + 2 H+ + ribose-5-phosphate  (cytosol)
   Genes: 440496_._3_._peg_._947

16. ATP:deoxyadenosine 5'-phosphotransferase, EC 2.7.1.76
   ATP + Deoxyadenosine ⇌ ADP + H+ + dAMP  (cytosol)
   Genes: 440496_._3_._peg_._2001 and 440496_._3_._peg_._2001

17. 2'-Deoxyadenosine 5'-diphosphate:oxidized-thioredoxin 2'-oxidoreductase, EC 1.17.4.1
   ADP + trdrd → H2O + dADP + trdox  (cytosol)
   Genes: (440496_._3_._peg_._2266 or 440496_._3_._peg_._2286) and (440496_._3_._peg_._2267 or 440496_._3_._peg_._383) and (440496_._3_._peg_._2268 or 440496_._3_._peg_._384)

18. ATP:GTP 3'-diphosphotransferase, EC 2.7.6.5
   ATP + GTP ⇌ AMP + 2 H+ + Guanosine 5'-triphosphate,3'-diphosphate  (cytosol)
   Genes: 440496_._3_._peg_._602 or (440496_._3_._peg_._1122 or 440496_._3_._peg_._1700)

19. ATP diphosphate-lyase (cyclizing; 3',5'-cyclic-AMP-forming), EC 4.6.1.1
   ATP → PPi + H+ + cAMP  (cytosol)
   Genes: 440496_._3_._peg_._1123 or 440496_._3_._peg_._1123

20. 2',3'-Cyclic AMP 3'-nucleotidohydrolase, EC 3.1.4.16
   H2O + 2',3'-Cyclic AMP → H+ + 3'-AMP  (cytosol)
   Genes: 440496_._3_._peg_._626

21. 2',3'-Cyclic GMP 3'-nucleotidohydrolase, EC 3.1.4.16
   H2O + 2',3'-Cyclic GMP → H+ + Gp  (cytosol)
   Genes: 440496_._3_._peg_._626

22. ATP:adenosine 5'-phosphotransferase, EC 2.7.1.20, 2.7.1.74
   ATP + Adenosine ⇌ ADP + AMP + H+  (cytosol)
   Genes: 440496_._3_._peg_._2049

23. 2'-Deoxyguanosine 5'-diphosphate:oxidized-thioredoxin 2'-oxidoreductase, EC 1.17.4.1
   GDP + trdrd → H2O + dGDP + trdox  (cytosol)
   Genes: (440496_._3_._peg_._2266 or 440496_._3_._peg_._2286) and (440496_._3_._peg_._2267 or 440496_._3_._peg_._383) and (440496_._3_._peg_._2268 or 440496_._3_._peg_._384)

24. 5-Hydroxyisourate amidohydrolase, EC 3.5.2.17
   H2O + 5-Hydroxyisourate → H+ + 5-Hydroxy-2-oxo-4-ureido-2,5-dihydro-1H-imidazole-5-carboxylate  (cytosol)
   Genes: 440496_._3_._peg_._1739

25. rxn04457
   5-Hydroxy-2-oxo-4-ureido-2,5-dihydro-1H-imidazole-5-carboxylate → CO2 + (R)-Allantoin  (cytosol)

26. 2'-Deoxyadenosine 5'-triphosphate:oxydized-thioredoxin 2'-oxidoreductase, EC 1.17.4.2
   ATP + trdrd → H2O + dATP + trdox  (cytosol)
   Genes: 440496_._3_._peg_._144

Genes: 440496_._3_._peg_._1169, 440496_._3_._peg_._98, 440496_._3_._peg_._75, 440496_._3_._peg_._602, 440496_._3_._peg_._144, 440496_._3_._peg_._2001, 440496_._3_._peg_._1661, 440496_._3_._peg_._1616, 440496_._3_._peg_._1799, 440496_._3_._peg_._947, 440496_._3_._peg_._2266, 440496_._3_._peg_._2286, 440496_._3_._peg_._2267, 440496_._3_._peg_._383, 440496_._3_._peg_._2268, 440496_._3_._peg_._384, 440496_._3_._peg_._1122, 440496_._3_._peg_._1700, 440496_._3_._peg_._1123, 440496_._3_._peg_._626, 440496_._3_._peg_._1754, 440496_._3_._peg_._2049, 440496_._3_._peg_._1739

Subsystem: Purine metabolism